One subsystem of AGORA2 Escherichia sp TW09308, a genome-scale metabolic model of Escherichia sp TW09308, version 2.01: 3 reactions and 6 genes.

- 2 H+ + 2 superoxide → Hydrogen peroxide + O2 in the cytosol. Superoxide Dismutase (EC 1.15.1.1), encoded by ESM_RS0104075 or ESM_RS0101965 or ESM_RS0101925.
- Hydrogen peroxide + Reduced thioredoxin → 2 H2O + Oxidized thioredoxin in the cytosol. hydrogen peroxide reductase (thioredoxin) (EC 1.11.1.7), encoded by ESM_RS0107900.
- 2 Hydrogen peroxide → 2 H2O + O2 in the cytosol. Hydrogen-Peroxide:Hydrogen-Peroxide Oxidoreductase Ec:1.11.1.6, encoded by ESM_RS0102320 or ESM_RS0104490.

Genes: ESM_RS0104075, ESM_RS0101965, ESM_RS0101925, ESM_RS0107900, ESM_RS0102320, ESM_RS0104490

Subsystem: ROS detoxification